KBase model GCF_000265385.1: Arginine and proline metabolism
Organism: Aequorivita sublithincola DSM 14238
13 reactions and 7 genes.
The model file names no subsystems; reactions are grouped by the subsystem or pathway that their identifiers have in BiGG, VMH, KEGG or MetaCyc, so a group may be only a fragment of its pathway.

1. N2-Acetyl-L-ornithine:2-oxoglutarate aminotransferase (rxn01637_c0), EC 2.6.1.11
   2-Oxoglutarate + N-Acetylornithine <=> L-Glutamate + 2-Acetamido-5-oxopentanoate  (cytosol)
   Genes: AEQSU_RS11335

2. L-Ornithine:2-oxo-acid aminotransferase (rxn00467_c0), EC 2.6.1.13
   2-Oxoglutarate + Ornithine <=> L-Glutamate + L-Glutamate5-semialdehyde  (cytosol)
   Genes: AEQSU_RS14075

3. L-Glutamate 5-semialdehyde:NAD+ oxidoreductase (rxn00183_c0), EC 1.2.1.88, 1.5.1.12
   H2O + NAD + L-Glutamate5-semialdehyde <=> NADH + L-Glutamate + 2 H+  (cytosol)
   Genes: AEQSU_RS02480

4. L-glutamate 5-semialdehyde dehydratase (spontaneous) (rxn02374_c0)
   L-Glutamate5-semialdehyde => H2O + H+ + 1-Pyrroline-5-carboxylate  (cytosol)

5. L-Proline:NADP+ 5-oxidoreductase (rxn00931_c0), EC 1.5.1.2
   NADPH + 2 H+ + 1-Pyrroline-5-carboxylate => NADP + L-Proline  (cytosol)

6. 4-Guanidinobutanamide amidohydrolase (rxn02275_c0), EC 3.5.1.4
   H2O + 4-Guanidinobutanamide => NH3 + 4-Guanidinobutanoate  (cytosol)
   Genes: AEQSU_RS14285

7. 4-Aminobutyraldehyde:NAD+ oxidoreductase (rxn01459_c0), EC 1.2.1.3
   H2O + NADP + 4-Aminobutanal => NADPH + 2 H+ + GABA  (cytosol)
   Genes: AEQSU_RS01110

8. 4-aminobutanal:NAD+ 1-oxidoreductase (rxn01851_c0), EC 1.2.1.-, 1.2.1.19, 1.2.1.3
   H2O + NAD + 4-Aminobutanal => NADH + 2 H+ + GABA  (cytosol)
   Genes: AEQSU_RS01110

9. L-ornithine carboxy-lyase (putrescine-forming) (rxn00470_c0), EC 4.1.1.17
   Ornithine + H+ => CO2 + Putrescine  (cytosol)

10. Carbamoyl-phosphate:L-ornithine carbamoyltransferase (rxn01019_c0), EC 2.1.3.3
   Ornithine + Carbamoylphosphate => Phosphate + H+ + Citrulline  (cytosol)

11. L-Arginine iminohydrolase (rxn00395_c0), EC 3.5.3.6
   NH3 + Citrulline => H2O + L-Arginine  (cytosol)

12. L-arginine carboxy-lyase (agmatine-forming) (rxn00405_c0), EC 4.1.1.19
   L-Arginine + H+ => CO2 + Agmatine  (cytosol)
   Genes: AEQSU_RS04040

13. Agmatine amidinohydrolase (rxn00858_c0), EC 3.5.3.11
   H2O + Agmatine => Urea + Putrescine  (cytosol)
   Genes: AEQSU_RS04035